One subsystem of KBase model GCF_001610975.1, a genome-scale metabolic model of Sphingopyxis terrae subsp. terrae NBRC 15098: 5 reactions and 22 genes.
The model file names no subsystems; reactions are grouped by the subsystem or pathway that their identifiers have in BiGG, VMH, KEGG or MetaCyc, so a group may be only a fragment of its pathway.

- NAD + CoA + 3-Oxopropanoate <=> NADH + CO2 + Acetyl-CoA in the cytosol. 3-Oxopropanoate:NAD+ oxidoreductase (decarboxylating, CoA-acetylating) (EC 1.2.1.18, 1.2.1.27), encoded by AOA14_RS09765.
- L-Alanine + 3-Oxopropanoate <=> Pyruvate + beta-Alanine in the cytosol. L-Alanine:3-oxopropanoate aminotransferase (EC 2.6.1.18), encoded by AOA14_RS13885 and AOA14_RS13835.
- NADH + 2 H+ + beta-Alanine <=> H2O + NAD + 3-Aminopropanal in the cytosol. 3-aminopropanal:NAD+ oxidoreductase (EC 1.2.1.-, 1.2.1.19, 1.2.1.3), encoded by AOA14_RS03655 and AOA14_RS14065 and AOA14_RS18355 and AOA14_RS18665 and AOA14_RS11335.
- ATP + beta-Alanine + Pantoate => PPi + AMP + 2 H+ + PAN in the cytosol. (R)-Pantoate:beta-alanine ligase (AMP-forming) (EC 6.3.2.1), encoded by AOA14_RS06990.
- 3-Hydroxypropanoyl-CoA <=> H2O + Acrylyl-CoA in the cytosol. 3-Hydroxypropionyl-CoA hydro-lyase (EC 4.2.1.116, 4.2.1.17), encoded by AOA14_RS13705 and AOA14_RS09810 and AOA14_RS14800 and AOA14_RS11415 and AOA14_RS15860 and AOA14_RS04360 and AOA14_RS13695 and AOA14_RS02400 and AOA14_RS03140 and AOA14_RS04230 and AOA14_RS04350 and AOA14_RS04965 and AOA14_RS05960.

Subsystem: beta-Alanine metabolism